Cardiolipin Biosynthesis CL(i-15:0/18:2(9Z,11Z)/19:0/a-21:0) (PW329971)

Organism: Mus musculus
Category: Metabolic
Propagated by homology from PW244130

Reactions among these elements:
1. Dihydroxyacetone phosphate + NADH => Glycerol 3-phosphate + NAD; catalyst: Glycerol-3-phosphate dehydrogenase [NAD(+)], cytoplasmic (Gpd1)
2. Isopentadecanoyl-CoA + Glycerol 3-phosphate => Coenzyme A + LysoPA(i-15:0/0:0); catalyst: Glycerol-3-phosphate acyltransferase

Proteins:
Glycerol-3-phosphate dehydrogenase [NAD(+)], cytoplasmic (Gpd1, P13707); Glycerol-3-phosphate dehydrogenase [NAD(+)], cytoplasmic (Gpd1, Q5DTS5); 1-Acyl-sn-glycerol-3-phosphate acyltransferase epsilon (Agpat5, Q9D1E8); 1-acyl-sn-glycerol-3-phosphate acyltransferase epsilon (Agpat5, Q8CGN6); Phosphatidate cytidylyltransferase 2 (Cds2, Q99L43); Phosphatidate cytidylyltransferase 2 (Cds2, Q6NSU1); CDP-diacylglycerol--glycerol-3-phosphate 3-phosphatidyltransferase, mitochondrial (Pgs1, Q8BHF7); CDP-diacylglycerol--glycerol-3-phosphate 3-phosphatidyltransferase, mitochondrial (Pgs1, Q8R4R7); Phosphatidylglycerophosphatase and protein-tyrosine phosphatase 1 (Ptpmt1, Q66GT5); Phosphatidylglycerophosphatase and protein-tyrosine phosphatase 1 (Ptpmt1, Q9D622); Glycerol-3-phosphate acyltransferase; Cardiolipin synthase

Genes in the diagram:
Gpam, Crls1

Metabolites:
(9Z,11Z)-Octadecadienoyl-CoA; CDP-DG(i-15:0/18:2(9Z,11Z)); Coenzyme A; Cytidine monophosphate; Cytidine triphosphate; Dihydroxyacetone phosphate; Glycerol 3-phosphate; Hydrogen Ion; Isopentadecanoyl-CoA; LysoPA(i-15:0/0:0); NAD; NADH; PG(16:0/16:0); Phosphate; Pyrophosphate; Water

Description:
Cardiolipin (CL) is an important component of the inner mitochondrial membrane where it constitutes about 20% of the total lipid composition. It is essential for the optimal function of numerous enzymes that are involved in mitochondrial energy metabolism (Wikipedia). Cardiolipin biosynthesis occurs mainly in the mitochondria, but there also exists an alternative synthesis route for CDP-diacylglycerol that takes place in the endoplasmic reticulum. This second route may supplement this pathway. All membrane-localized enzymes are coloured dark green in the image. First, dihydroxyacetone phosphate (or glycerone phosphate) from glycolysis is used by the cytosolic enzyme glycerol-3-phosphate dehydrogenase [NAD(+)] to synthesize sn-glycerol 3-phosphate. Second, the mitochondrial outer membrane enzyme glycerol-3-phosphate acyltransferase esterifies an acyl-group to the sn-1 position of sn-glycerol 3-phosphate to form 1-acyl-sn-glycerol 3-phosphate (lysophosphatidic acid or LPA). Third, the enzyme 1-acyl-sn-glycerol-3-phosphate acyltransferase converts LPA into phosphatidic acid (PA or 1,2-diacyl-sn-glycerol 3-phosphate) by esterifying an acyl-group to the sn-2 position of the glycerol backbone. PA is then transferred to the inner mitochondrial membrane to continue cardiolipin synthesis. Fourth, magnesium-dependent phosphatidate cytidylyltransferase catalyzes the conversion of PA into CDP-diacylglycerol. Fifth, CDP-diacylglycerol--glycerol-3-phosphate 3-phosphatidyltransferase synthesizes phosphatidylglycerophosphate (PGP). Sixth, phosphatidylglycerophosphatase and protein-tyrosine phosphatase dephosphorylates PGP to form phosphatidylglycerol (PG). Last, cardiolipin synthase catalyzes the synthesis of cardiolipin by transferring a phosphatidyl group from a second CDP-diacylglycerol to PG. It requires a divalent metal cation cofactor.